De Novo Triacylglycerol Biosynthesis TG(a-25:0/a-25:0/18:0) (SMP0107142, PW108183)

Organism: Rattus norvegicus
Category: Metabolic

Summary:
A triglyceride (TG, triacylglycerol, TAG, or triacylglyceride) is an ester derived from glycerol and three fatty acids. Triglycerides are the main constituents of body fat in humans and other animals, as well as vegetable fat. They are also present in the blood to enable the bidirectional transference of adipose fat and blood glucose from the liver, and are a major component of human skin oils (Wikipedia). De novo biosynthesis of triglycerides is also known as the phosphatidic acid pathway, and it is mainly associated with the liver and adipose tissue. All membrane-localized enzymes are coloured dark green in the image. First, dihydroxyacetone phosphate (or glycerone phosphate) from glycolysis is used by the cytosolic enzyme glycerol-3-phosphate dehydrogenase [NAD(+)] to synthesize sn-glycerol 3-phosphate. Second, the mitochondrial outer membrane enzyme glycerol-3-phosphate acyltransferase esterifies an acyl-group to the sn-1 position of sn-glycerol 3-phosphate to form 1-acyl-sn-glycerol 3-phosphate (lysophosphatidic acid or LPA). The next three steps are localized to the endoplasmic reticulum membrane. The enzyme 1-acyl-sn-glycerol-3-phosphate acyltransferase converts LPA into phosphatidic acid (1,2-diacyl-sn-glycerol 3-phosphate) by esterifying an acyl-group to the sn-2 position of the glycerol backbone. Next, magnesium-dependent phosphatidate phosphatase catalyzes the conversion of phosphatidic acid into diacylglycerol. Last, the enzyme diacylglycerol O-acyltransferase synthesizes triacylglycerol from diacylglycerol and a fatty acyl-CoA.

Reactions:
1. NADH + Dihydroxyacetone phosphate + Hydrogen Ion => NAD + Glycerol 3-phosphate; enzyme: Glycerol-3-phosphate dehydrogenase [NAD(+)], cytoplasmic (Gpd1l)
2. Anteisopentacosanoyl-CoA + Glycerol 3-phosphate => Coenzyme A + LPA(a-25:0/0:0); enzyme: Glycerol-3-phosphate acyltransferase 2, mitochondrial (Gpat2)
3. Transport: LPA(a-25:0/0:0) [Mitochondrial Outer Membrane] => LPA(a-25:0/0:0) [Endoplasmic Reticulum Membrane]
4. LPA(a-25:0/0:0) + Anteisopentacosanoyl-CoA => Coenzyme A + PA(a-25:0/a-25:0); enzyme: 1-acylglycerol-3-phosphate O-acyltransferase 1
5. Water + PA(a-25:0/a-25:0) => DG(a-25:0/a-25:0/0:0) + Phosphate; enzyme: Lipin 2
6. DG(a-25:0/a-25:0/0:0) + Stearoyl-CoA => TG(a-25:0/a-25:0/18:0) + Coenzyme A; enzyme: Diacylglycerol O-acyltransferase (Dgat1)

Linked pathways:
Glycolysis via Dihydroxyacetone phosphate

Proteins:
Glycerol-3-phosphate dehydrogenase [NAD(+)] (Gpd1l, D3ZAP9); Glycerol-3-phosphate acyltransferase 2, mitochondrial (Gpat2, D3ZI76); 1-acylglycerol-3-phosphate O-acyltransferase 1; Lipin 2; Diacylglycerol O-acyltransferase 1 (Dgat1, Q9ERM3)

Metabolites:
Anteisopentacosanoyl-CoA; Coenzyme A; DG(a-25:0/a-25:0/0:0); Dihydroxyacetone phosphate; Glycerol 3-phosphate; Hydrogen Ion; LPA(a-25:0/0:0); NAD; NADH; PA(a-25:0/a-25:0); Phosphate; Stearoyl-CoA; TG(a-25:0/a-25:0/18:0); Water